A KEGG organism pathway
Organism: Candidatus Filomicrobium marinum W (Prokaryotes > Bacteria > Alphaproteobacteria > Filomicrobium)
Derived from the reference map by orthology, which does not show that the pathway is active here.

Reactions
  Acetyl-CoA <=> Acetoacetyl-CoA. 2 Acetyl-CoA <=> CoA + Acetoacetyl-CoA (R00238, EC 2.3.1.9). Catalysed by acetyl-CoA C-acetyltransferase: phbA (BN1229_v1_1520), yqeF (BN1229_v1_1534), fadI (BN1229_v1_2883).
  Acetoacetate <=> (R)-3-Hydroxybutanoate. (R)-3-Hydroxybutanoate + NAD+ <=> Acetoacetate + NADH + H+ (R01361, EC 1.1.1.30). Catalysed by 3-hydroxybutyrate dehydrogenase: bdhA (BN1229_v1_3825).
  Succinate semialdehyde => Succinate. Succinate semialdehyde + NAD+ + H2O <=> Succinate + NADH + H+ (R00713, EC 1.2.1.16). Catalysed by succinate-semialdehyde dehydrogenase / glutarate-semialdehyde dehydrogenase: gabD (BN1229_v1_2607).
  Succinate semialdehyde => Succinate. Succinate semialdehyde + NADP+ + H2O <=> Succinate + NADPH + H+ (R00714, EC 1.2.1.16, 1.2.1.79). Catalysed by succinate-semialdehyde dehydrogenase / glutarate-semialdehyde dehydrogenase: gabD.
  Acetoacetyl-CoA <=> Acetoacetate. Acetoacetyl-CoA + Acetate <=> Acetoacetate + Acetyl-CoA (R01359, EC 2.8.3.8). Catalysed by acetate CoA/acetoacetate CoA-transferase alpha subunit: atoD (BN1229_v1_3823); acetate CoA/acetoacetate CoA-transferase beta subunit: atoA (BN1229_v1_3824).
  Succinate <=> Fumarate. Quinone + Succinate <=> Hydroquinone + Fumarate (R02164, EC 1.3.5.1). Catalysed by succinate dehydrogenase flavoprotein subunit: sdhA (BN1229_v1_1108); succinate dehydrogenase iron-sulfur subunit: sdhB (BN1229_v1_1114); succinate dehydrogenase cytochrome b subunit: sdhC (BN1229_v1_1106); succinate dehydrogenase membrane anchor subunit: BN1229_v1_1107.
  (R)-Malate <=> Pyruvate. (R)-Malate + NAD+ <=> Pyruvate + CO2 + NADH + H+ (R00215, EC 1.1.1.83). Catalysed by tartrate dehydrogenase/decarboxylase / D-malate dehydrogenase: yeaU (BN1229_v1_2390).
  Pyruvate => (S)-2-Acetolactate. (S)-2-Acetolactate + CO2 <=> 2 Pyruvate (R00226, EC 2.2.1.6). Catalysed by acetolactate synthase I/II/III large subunit: ilvI (BN1229_v1_3033); acetolactate synthase I/III small subunit: ilvH (BN1229_v1_3030).
  Butanoyl-CoA <=> Butanoic acid. Butanoyl-CoA + Acetate <=> Butanoic acid + Acetyl-CoA (R01179, EC 2.8.3.8). Catalysed by acetate CoA/acetoacetate CoA-transferase alpha subunit: atoD; acetate CoA/acetoacetate CoA-transferase beta subunit: atoA.
  Crotonoyl-CoA <=> (S)-3-Hydroxybutanoyl-CoA. (S)-3-Hydroxybutanoyl-CoA <=> Crotonoyl-CoA + H2O (R03026, EC 4.2.1.150, 4.2.1.17). Catalysed by enoyl-CoA hydratase: paaF (BN1229_v1_0808), fadB (BN1229_v1_1289); short-chain-enoyl-CoA hydratase: BN1229_v1_0079; 3-hydroxyacyl-CoA dehydrogenase / enoyl-CoA hydratase / 3-hydroxybutyryl-CoA epimerase: BN1229_v1_2884.
  (S)-3-Hydroxybutanoyl-CoA <=> Acetoacetyl-CoA. (S)-3-Hydroxybutanoyl-CoA + NAD+ <=> Acetoacetyl-CoA + NADH + H+ (R01975, EC 1.1.1.35). Catalysed by 3-hydroxyacyl-CoA dehydrogenase / enoyl-CoA hydratase / 3-hydroxybutyryl-CoA epimerase: BN1229_v1_2884.
  (S)-3-Hydroxybutanoyl-CoA <=> Acetoacetyl-CoA. (S)-3-Hydroxybutanoyl-CoA + NADP+ <=> Acetoacetyl-CoA + NADPH + H+ (R01976, EC 1.1.1.157). Catalysed by 3-hydroxybutyryl-CoA dehydrogenase: BN1229_v1_0806, hbdA (BN1229_v1_1150).
  (S)-3-Hydroxybutanoyl-CoA <=> (R)-3-Hydroxybutanoyl-CoA (R03276, EC 5.1.2.3). Catalysed by 3-hydroxyacyl-CoA dehydrogenase / enoyl-CoA hydratase / 3-hydroxybutyryl-CoA epimerase: BN1229_v1_2884.
  (R)-3-Hydroxybutanoyl-CoA <=> Acetoacetyl-CoA. (R)-3-Hydroxybutanoyl-CoA + NADP+ <=> Acetoacetyl-CoA + NADPH + H+ (R01977, EC 1.1.1.36). Catalysed by acetoacetyl-CoA reductase: fabG (BN1229_v1_1535).
  (R)-3-Hydroxybutanoyl-CoA <=> Crotonoyl-CoA. (R)-3-Hydroxybutanoyl-CoA <=> Crotonoyl-CoA + H2O (R03027, EC 4.2.1.55). Catalysed by 3-hydroxybutyryl-CoA dehydratase: BN1229_v1_0137.
  (R)-3-Hydroxybutanoyl-CoA <=> Poly-beta-hydroxybutyrate. n (R)-3-Hydroxybutanoyl-CoA <=> Poly-beta-hydroxybutyrate + n CoA (R04254, EC 2.3.1.304). Catalysed by poly[(R)-3-hydroxyalkanoate] polymerase subunit PhaC: phbC (BN1229_v1_0512), phaC (BN1229_v1_1862).
  Poly-beta-hydroxybutyrate <=> (R)-3-((R)-3-Hydroxybutanoyloxy)butanoate. Poly-beta-hydroxybutyrate + H2O <=> Poly[(R)-3-hydroxybutanoate]x + (R)-3-((R)-3-Hydroxybutanoyloxy)butanoate (R05118, EC 3.1.1.75). Catalysed by poly(3-hydroxybutyrate) depolymerase: BN1229_v1_0208, BN1229_v1_1305.

Name of this pathway: Butanoate metabolism - Candidatus Filomicrobium marinum W
KEGG pathway fil00650
Class: Metabolism > Carbohydrate metabolism
